# 2-Oxocarboxylic acid metabolism - Roseivirga spongicola
KEGG pathway rsr01210
Organism: Roseivirga spongicola (Prokaryotes > Bacteria > Bacteroidota > Roseivirga)
Genes are placed on KEGG's reference pathway by orthology. The organism may not use every step.
Class: Pathway map

2-Oxocarboxylic acids, also called 2-oxo acids and alpha-keto acids, are the most elementary set of metabolites that includes pyruvate (2-oxopropanoate), 2-oxobutanoate, oxaloacetate (2-oxosuccinate) and 2-oxoglutarate. This diagram illustrates the architecture of chain extension and modification reaction modules for 2-oxocarboxylic acids. The chain extension module RM001 is a tricarboxylic pathway where acetyl-CoA derived carbon is used to extend the chain length by one. The chain modification modules RM002 (including RM032) and RM033, together with a reductive amination step (RC00006 or RC00036), generate basic and branched-chain amino acids, respectively. The modification module RM030 is used in the biosynthesis of glucosinolates, a class of plant secondary metabolites, for conversion to oxime followed by addition of thio-glucose moiety. Furthermore, the chain extension from 2-oxoadipate to 2-oxosuberate is followed by coenzyme B biosynthesis in methonogenic archaea.

[Valine/isoleucine biosynthesis, pyruvate => valine / 2-oxobutanoate => isoleucine (module M00019, complete in this genome)]
(1) Pyruvate => (S)-2-Acetolactate. (S)-2-Acetolactate + CO2 <=> 2 Pyruvate (R00226, EC 2.2.1.6). Catalysed by acetolactate synthase I/II/III large subunit: ilvB (T7867_16440); acetolactate synthase I/III small subunit: ilvN (T7867_16435).
(2) (S)-2-Acetolactate <=> 3-Hydroxy-3-methyl-2-oxobutanoic acid (R05071, EC 1.1.1.86). Catalysed by ketol-acid reductoisomerase: ilvC (T7867_16430).
(3) 3-Hydroxy-3-methyl-2-oxobutanoic acid => (R)-2,3-Dihydroxy-3-methylbutanoate. (R)-2,3-Dihydroxy-3-methylbutanoate + NADP+ <=> 3-Hydroxy-3-methyl-2-oxobutanoic acid + NADPH + H+ (R04440, EC 1.1.1.86). Catalysed by ketol-acid reductoisomerase: ilvC.
- Alternative to steps 2-3: (S)-2-Acetolactate => (R)-2,3-Dihydroxy-3-methylbutanoate. (R)-2,3-Dihydroxy-3-methylbutanoate + NADP+ <=> (S)-2-Acetolactate + NADPH + H+ (R04439, EC 1.1.1.86). Catalysed by ketol-acid reductoisomerase: ilvC.
(4) (R)-2,3-Dihydroxy-3-methylbutanoate => 3-Methyl-2-oxobutanoic acid. (R)-2,3-Dihydroxy-3-methylbutanoate <=> 3-Methyl-2-oxobutanoic acid + H2O (R04441, EC 4.2.1.9). Catalysed by dihydroxy-acid dehydratase: ilvD (T7867_16445).
(5) 3-Methyl-2-oxobutanoic acid <=> L-Valine. L-Valine + 2-Oxoglutarate <=> 3-Methyl-2-oxobutanoic acid + L-Glutamate (R01214, EC 2.6.1.42). Catalysed by branched-chain amino acid aminotransferase: T7867_01450, T7867_08455, T7867_12760.
(6) New starting compound: 2-Oxobutanoate => (S)-2-Aceto-2-hydroxybutanoate. Pyruvate + 2-Oxobutanoate <=> (S)-2-Aceto-2-hydroxybutanoate + CO2 (R08648, EC 2.2.1.6). Catalysed by acetolactate synthase I/II/III large subunit: ilvB; acetolactate synthase I/III small subunit: ilvN.
(7) (S)-2-Aceto-2-hydroxybutanoate <=> (R)-3-Hydroxy-3-methyl-2-oxopentanoate (R05069, EC 1.1.1.86). Catalysed by ketol-acid reductoisomerase: ilvC.
(8) (R)-3-Hydroxy-3-methyl-2-oxopentanoate => (R)-2,3-Dihydroxy-3-methylpentanoate. (R)-2,3-Dihydroxy-3-methylpentanoate + NADP+ <=> (R)-3-Hydroxy-3-methyl-2-oxopentanoate + NADPH + H+ (R05068, EC 1.1.1.86). Catalysed by ketol-acid reductoisomerase: ilvC.
(9) (R)-2,3-Dihydroxy-3-methylpentanoate => (S)-3-Methyl-2-oxopentanoic acid. (R)-2,3-Dihydroxy-3-methylpentanoate <=> (S)-3-Methyl-2-oxopentanoic acid + H2O (R05070, EC 4.2.1.9). Catalysed by dihydroxy-acid dehydratase: ilvD.
(10) (S)-3-Methyl-2-oxopentanoic acid <=> L-Isoleucine. L-Isoleucine + 2-Oxoglutarate <=> (S)-3-Methyl-2-oxopentanoic acid + L-Glutamate (R02199, EC 2.6.1.42). Catalysed by branched-chain amino acid aminotransferase: T7867_01450, T7867_08455, T7867_12760.

[Citrate cycle, first carbon oxidation, oxaloacetate => 2-oxoglutarate (module M00010, complete in this genome)]
(1) Oxaloacetate + Acetyl-CoA => Citrate. Citrate + CoA <=> Acetyl-CoA + H2O + Oxaloacetate (R00351, EC 2.3.3.1). Catalysed by citrate synthase: T7867_15370.
(2) Citrate => Isocitrate. Citrate <=> cis-Aconitate + H2O (R01325, EC 4.2.1.3). Catalysed by aconitate hydratase 2 / 2-methylisocitrate dehydratase: T7867_14185; aconitate hydratase A / 2-methylisocitrate dehydratase: T7867_14180. Then: Isocitrate <=> cis-Aconitate + H2O (R01900, EC 4.2.1.3). Catalysed by aconitate hydratase 2 / 2-methylisocitrate dehydratase: T7867_14185; aconitate hydratase A / 2-methylisocitrate dehydratase: T7867_14180. Alternatively: Citrate <=> Isocitrate (R01324, EC 4.2.1.3). Catalysed by aconitate hydratase 2 / 2-methylisocitrate dehydratase: T7867_14185; aconitate hydratase A / 2-methylisocitrate dehydratase: T7867_14180.
(3) Isocitrate => 2-Oxoglutarate. Isocitrate + NADP+ <=> Oxalosuccinate + NADPH + H+ (R01899, EC 1.1.1.42). Catalysed by isocitrate dehydrogenase: icd (T7867_08340), T7867_11340. Then: Oxalosuccinate <=> 2-Oxoglutarate + CO2 (R00268, EC 1.1.1.42). Catalysed by isocitrate dehydrogenase: icd, T7867_11340. Alternatively: Isocitrate + NADP+ <=> 2-Oxoglutarate + CO2 + NADPH + H+ (R00267, EC 1.1.1.42). Catalysed by isocitrate dehydrogenase: icd, T7867_11340.

[Leucine biosynthesis, 2-oxoisovalerate => 2-oxoisocaproate (module M00432, complete in this genome)]
(1) 3-Methyl-2-oxobutanoic acid + Acetyl-CoA => alpha-Isopropylmalate. alpha-Isopropylmalate + CoA <=> Acetyl-CoA + 3-Methyl-2-oxobutanoic acid + H2O (R01213, EC 2.3.3.13). Catalysed by 2-isopropylmalate synthase: T7867_16390.
(2) alpha-Isopropylmalate => (2R,3S)-3-Isopropylmalate. alpha-Isopropylmalate <=> 2-Isopropylmaleate + H2O (R03968, EC 4.2.1.33). Catalysed by 3-isopropylmalate/(R)-2-methylmalate dehydratase large subunit: leuC (T7867_16385); 3-isopropylmalate/(R)-2-methylmalate dehydratase small subunit: leuD (T7867_16380). Then: (2R,3S)-3-Isopropylmalate <=> 2-Isopropylmaleate + H2O (R04001, EC 4.2.1.33). Catalysed by 3-isopropylmalate/(R)-2-methylmalate dehydratase large subunit: leuC; 3-isopropylmalate/(R)-2-methylmalate dehydratase small subunit: leuD.
(3) (2R,3S)-3-Isopropylmalate => 4-Methyl-2-oxopentanoate. (2R,3S)-3-Isopropylmalate + NAD+ <=> (2S)-2-Isopropyl-3-oxosuccinate + NADH + H+ (R04426, EC 1.1.1.85). Catalysed by 3-isopropylmalate dehydrogenase: leuB (T7867_16375). Then: 4-Methyl-2-oxopentanoate + CO2 <=> (2S)-2-Isopropyl-3-oxosuccinate (R01652). Non-enzymatic.

[Ornithine biosynthesis, glutamate => ornithine (module M00028, partly present)]
(1) L-Glutamate => N-Acetyl-L-glutamate. Reaction R00259. No gene is listed for this step.
(2) N-Acetyl-L-glutamate => N-Acetyl-L-glutamate 5-phosphate. ATP + N-Acetyl-L-glutamate <=> ADP + N-Acetyl-L-glutamate 5-phosphate (R02649, EC 2.7.2.8). Catalysed by acetylglutamate kinase: argB (T7867_05575).
(3) N-Acetyl-L-glutamate 5-phosphate => N-Acetyl-L-glutamate 5-semialdehyde. N-Acetyl-L-glutamate 5-semialdehyde + Orthophosphate + NADP+ <=> N-Acetyl-L-glutamate 5-phosphate + NADPH + H+ (R03443, EC 1.2.1.38). Catalysed by N-acetyl-gamma-glutamyl-phosphate reductase: argC (T7867_05560).
(4) N-Acetyl-L-glutamate 5-semialdehyde => N-Acetylornithine. N-Acetylornithine + 2-Oxoglutarate <=> N-Acetyl-L-glutamate 5-semialdehyde + L-Glutamate (R02283, EC 2.6.1.11). Catalysed by acetylornithine/N-succinyldiaminopimelate aminotransferase: T7867_05565, T7867_17910.
(5) N-Acetylornithine => L-Ornithine. N-Acetylornithine + H2O <=> Acetate + L-Ornithine (R00669, EC 3.5.1.16). Catalysed by acetylornithine deacetylase: T7867_05580, argE (T7867_15255).

[Isoleucine biosynthesis, pyruvate => 2-oxobutanoate (module M00535, partly present)]
(1) Pyruvate => (R)-2-Methylmalate. Reaction R07399. No gene is listed for this step.
(2) (R)-2-Methylmalate => 2-Methylmaleate. (R)-2-Methylmalate <=> 2-Methylmaleate + H2O (R03896, EC 4.2.1.35). Catalysed by 3-isopropylmalate/(R)-2-methylmalate dehydratase large subunit: leuC; 3-isopropylmalate/(R)-2-methylmalate dehydratase small subunit: leuD.
(3) 2-Methylmaleate => D-erythro-3-Methylmalate. 2-Methylmaleate + H2O <=> D-erythro-3-Methylmalate (R03898, EC 4.2.1.35). Catalysed by 3-isopropylmalate/(R)-2-methylmalate dehydratase large subunit: leuC; 3-isopropylmalate/(R)-2-methylmalate dehydratase small subunit: leuD.
(4) D-erythro-3-Methylmalate => 2-Oxobutanoate. 2-Oxobutanoate + CO2 + NADH + H+ <=> D-erythro-3-Methylmalate + NAD+ (R00994, EC 1.1.1.85). Catalysed by 3-isopropylmalate dehydrogenase: leuB.

[Further reactions]
- L-Aspartate => 4-Phospho-L-aspartate. ATP + L-Aspartate <=> ADP + 4-Phospho-L-aspartate (R00480, EC 2.7.2.4). Catalysed by aspartate kinase: T7867_04690, T7867_11630.
- 4-Phospho-L-aspartate => L-Aspartate 4-semialdehyde. L-Aspartate 4-semialdehyde + Orthophosphate + NADP+ <=> 4-Phospho-L-aspartate + NADPH + H+ (R02291, EC 1.2.1.11). Catalysed by aspartate-semialdehyde dehydrogenase: T7867_07055.
- Links 2-Oxoglutarate + L-Phenylalanine and L-Glutamate + Phenylpyruvate. L-Phenylalanine + 2-Oxoglutarate <=> Phenylpyruvate + L-Glutamate (R00694, EC 2.6.1.1). Catalysed by aspartate aminotransferase: T7867_05150.
- Links 2-Oxoglutarate + L-Tyrosine and L-Glutamate + 3-(4-Hydroxyphenyl)pyruvate. L-Tyrosine + 2-Oxoglutarate <=> 3-(4-Hydroxyphenyl)pyruvate + L-Glutamate (R00734, EC 2.6.1.1). Catalysed by aspartate aminotransferase: T7867_05150.
- 2-Oxoglutarate => Succinyl-CoA. 2-Oxoglutarate + CoA + NAD+ <=> Succinyl-CoA + CO2 + NADH + H+ (R08549, EC 1.2.1.105). Catalysed by 2-oxoglutarate dehydrogenase E1 component: T7867_03435; dihydrolipoyl dehydrogenase: lpdA (T7867_03445), lpdA (T7867_08530); 2-oxoglutarate dehydrogenase E2 component (dihydrolipoamide succinyltransferase): T7867_00905, odhB (T7867_03440).
- 2-Oxoadipate => Glutaryl-CoA. 2-Oxoadipate + CoA + NAD+ <=> Glutaryl-CoA + CO2 + NADH + H+ (R01933, EC 1.2.1.-). Catalysed by dihydrolipoyl dehydrogenase: lpdA; 2-oxoglutarate dehydrogenase E2 component (dihydrolipoamide succinyltransferase): T7867_00905, odhB.
- Pyruvate => Acetyl-CoA. Pyruvate + CoA + NAD+ <=> Acetyl-CoA + CO2 + NADH + H+ (R00209, EC 1.2.1.104). Catalysed by pyruvate dehydrogenase E1 component subunit alpha: pdhA (T7867_04705); pyruvate dehydrogenase E1 component subunit beta: T7867_11885; dihydrolipoyl dehydrogenase: lpdA; pyruvate dehydrogenase E2 component (dihydrolipoyllysine-residue acetyltransferase): T7867_17925.
- 3-Methyl-2-oxobutanoic acid => 2-Methylpropanoyl-CoA. 3-Methyl-2-oxobutanoic acid + CoA + NAD+ <=> 2-Methylpropanoyl-CoA + CO2 + NADH + H+ (R01210, EC 1.2.1.25). Catalysed by dihydrolipoyl dehydrogenase: lpdA; 2-oxoisovalerate dehydrogenase E1 component: T7867_08770, T7867_18675.
- 2-Oxobutanoate <=> (S)-2-Aminobutanoate. (S)-2-Aminobutanoate + 2-Oxoglutarate <=> 2-Oxobutanoate + L-Glutamate (R10991, EC 2.6.1.42). Catalysed by branched-chain amino acid aminotransferase: T7867_01450, T7867_08455, T7867_12760.
- (S)-3-Methyl-2-oxopentanoic acid => (S)-2-Methylbutanoyl-CoA. (S)-3-Methyl-2-oxopentanoic acid + CoA + NAD+ <=> (S)-2-Methylbutanoyl-CoA + CO2 + NADH + H+ (R03171, EC 1.2.1.25). Catalysed by dihydrolipoyl dehydrogenase: lpdA; 2-oxoisovalerate dehydrogenase E1 component: T7867_08770, T7867_18675.
- Oxaloacetate <=> L-Aspartate. L-Aspartate + 2-Oxoglutarate <=> Oxaloacetate + L-Glutamate (R00355, EC 2.6.1.1). Catalysed by aspartate aminotransferase: T7867_05150.
- alpha-Isopropylmalate => (2R,3S)-3-Isopropylmalate. (2R,3S)-3-Isopropylmalate <=> alpha-Isopropylmalate (R10170, EC 4.2.1.33). Catalysed by 3-isopropylmalate/(R)-2-methylmalate dehydratase large subunit: leuC; 3-isopropylmalate/(R)-2-methylmalate dehydratase small subunit: leuD.
- (2R,3S)-3-Isopropylmalate => 4-Methyl-2-oxopentanoate. (2R,3S)-3-Isopropylmalate + NAD+ <=> 4-Methyl-2-oxopentanoate + CO2 + NADH + H+ (R10052, EC 1.1.1.85). Catalysed by 3-isopropylmalate dehydrogenase: leuB.
- 4-Methyl-2-oxopentanoate <=> L-Leucine. L-Leucine + 2-Oxoglutarate <=> 4-Methyl-2-oxopentanoate + L-Glutamate (R01090, EC 2.6.1.42). Catalysed by branched-chain amino acid aminotransferase: T7867_01450, T7867_08455, T7867_12760.
- 4-Methyl-2-oxopentanoate => 3-Methylbutanoyl-CoA. 4-Methyl-2-oxopentanoate + CoA + NAD+ <=> 3-Methylbutanoyl-CoA + CO2 + NADH + H+ (R01651, EC 1.2.1.25). Catalysed by dihydrolipoyl dehydrogenase: lpdA; 2-oxoisovalerate dehydrogenase E1 component: T7867_08770, T7867_18675.
- 2-(2'-Methylthio)ethylmalic acid <=> 3-(2'-Methylthio)ethylmalic acid (R08620, EC 4.2.1.170). Catalysed by 3-isopropylmalate/(R)-2-methylmalate dehydratase large subunit: leuC.
- Links 2-Oxo-5-methylthiopentanoic acid and Homomethionine. 2-Oxo-5-methylthiopentanoic acid + L-Amino acid <=> Homomethionine + 2-Oxo acid (R08622, EC 2.6.1.-). Catalysed by branched-chain amino acid aminotransferase: T7867_01450, T7867_08455, T7867_12760.
- 2-(3'-Methylthio)propylmalic acid <=> 3-(3'-Methylthio)propylmalic acid (R08624, EC 4.2.1.170). Catalysed by 3-isopropylmalate/(R)-2-methylmalate dehydratase large subunit: leuC.
- Links 2-Oxo-6-methylthiohexanoic acid and Dihomomethionine. 2-Oxo-6-methylthiohexanoic acid + L-Amino acid <=> Dihomomethionine + 2-Oxo acid (R08626, EC 2.6.1.-). Catalysed by branched-chain amino acid aminotransferase: T7867_01450, T7867_08455, T7867_12760.
- 2-(4'-Methylthio)butylmalic acid <=> 3-(4'-Methylthio)butylmalic acid (R08628, EC 4.2.1.170). Catalysed by 3-isopropylmalate/(R)-2-methylmalate dehydratase large subunit: leuC.
- 2-(5'-Methylthio)pentylmalic acid <=> 3-(5'-Methylthio)pentylmalic acid (R08634, EC 4.2.1.170). Catalysed by 3-isopropylmalate/(R)-2-methylmalate dehydratase large subunit: leuC.
- 2-(6'-Methylthio)hexylmalic acid <=> 3-(6'-Methylthio)hexylmalic acid (R08641, EC 4.2.1.170). Catalysed by 3-isopropylmalate/(R)-2-methylmalate dehydratase large subunit: leuC.
- 2-(7'-Methylthio)heptylmalic acid <=> 3-(7'-Methylthio)heptylmalic acid (R08645, EC 4.2.1.170). Catalysed by 3-isopropylmalate/(R)-2-methylmalate dehydratase large subunit: leuC.

[Modules complete in this genome]
- Valine/isoleucine biosynthesis, pyruvate => valine / 2-oxobutanoate => isoleucine (M00019)
- Citrate cycle, first carbon oxidation, oxaloacetate => 2-oxoglutarate (M00010)
- Citrate cycle, second carbon oxidation, 2-oxoglutarate => oxaloacetate (M00011)
- Leucine biosynthesis, 2-oxoisovalerate => 2-oxoisocaproate (M00432)
- Pyruvate oxidation, pyruvate => acetyl-CoA (M00307)

[Related pathways]
- Citrate cycle (TCA cycle); Arginine biosynthesis; Alanine, aspartate and glutamate metabolism; Glycine, serine and threonine metabolism; Cysteine and methionine metabolism; Valine, leucine and isoleucine biosynthesis; Lysine biosynthesis; Lysine degradation; Pyruvate metabolism; Propanoate metabolism; Methane metabolism
